Vitamin B2 metabolism in Eisenbergiella nov ERR2221109
Subsystem of AGORA2 Eisenbergiella nov ERR2221109, a genome-scale metabolic model of Eisenbergiella nov ERR2221109, version 2.01. It holds 3 reactions and 6 genes.

reaction | equation | compartment | EC | gene rule | PMID
GTP diphosphokinase | ATP + GTP -> AMP + Guanosine 3-diphosphate 5-triphosphate + H+ | cytosol | 2.7.6.5 | ERR2221109.contigs.RAST.CDS.2420 or (ERR2221109.contigs.RAST.CDS.6705 or ERR2221109.contigs.RAST.CDS.5394 or ERR2221109.contigs.RAST.CDS.3803 or ERR2221109.contigs.RAST.CDS.2613) | -
Riboflavin Kinase | ATP + Riboflavin -> ADP + FMN + H+ | cytosol | 2.7.1.26 | ERR2221109.contigs.RAST.CDS.6588 and ERR2221109.contigs.RAST.CDS.6588 | -
FMN Adenylyltransferase | ATP + FMN + H+ -> FAD + Diphosphate | cytosol | 2.7.7.2 | ERR2221109.contigs.RAST.CDS.6588 and ERR2221109.contigs.RAST.CDS.6588 | -

Genes: ERR2221109.contigs.RAST.CDS.6588, ERR2221109.contigs.RAST.CDS.2420, ERR2221109.contigs.RAST.CDS.6705, ERR2221109.contigs.RAST.CDS.5394, ERR2221109.contigs.RAST.CDS.3803, ERR2221109.contigs.RAST.CDS.2613